chitin degradation II (Vibrio) in an organism or community that the file does not name
Subsystem of ecoli_k12_genome (kshitijtandon/fisabio-gapseq-workshop), a genome-scale metabolic model of an organism or community that the file does not name. It holds 8 reactions and 1 gene.

1. chitobiose N-acetylglucosaminohydrolase (rxn00016_c0), EC 3.2.1.52, 3.2.1.29, 3.2.1.30
   H2O + Chitobiose → 2 N-Acetyl-D-glucosamine  (cytosol)
   Genes: NP_415625.1

2. beta-D-Galactosyl-1,4-beta-D-glucosylceramide N-acetylhexosaminohydrolase (rxn02495_c0), EC 3.2.1.52, 3.2.1.29, 3.2.1.30
   H2O + GA2 → LacCer + N-Acetyl-D-chondrosamine  (cytosol)
   Genes: NP_415625.1

3. Trihexosylceramide N-acetylhexosaminohydrolase (rxn02922_c0), EC 3.2.1.52, 3.2.1.29, 3.2.1.30
   H2O + Globoside → N-Acetyl-D-chondrosamine + Trihexosylceramide  (cytosol)
   Genes: NP_415625.1

4. N-Acetyl-D-galactosaminyl-(N-acetylneuraminyl)-D-galactosyl-D- glucosylceramide N-acetylhexosaminohydrolase (rxn06737_c0), EC 3.2.1.52, 3.2.1.29, 3.2.1.30
   H2O + GM2 → N-Acetyl-D-chondrosamine + GM3  (cytosol)
   Genes: NP_415625.1

5. chitobiose N-acetylglucosaminohydrolase (rxn15005_c0), EC 3.2.1.52, 3.2.1.29, 3.2.1.30
   H2O + Chitobiose → 2 N-Acetyl-beta-D-glucosamine  (cytosol)
   Genes: NP_415625.1

6. beta-D-Galactosyl-1,4-beta-D-glucosylceramide N-acetylhexosaminohydrolase (rxn15406_c0), EC 3.2.1.52, 3.2.1.29, 3.2.1.30
   H2O + GA2 → LacCer + N-Acetyl-beta-D-galactosamine  (cytosol)
   Genes: NP_415625.1

7. Trihexosylceramide N-acetylhexosaminohydrolase (rxn15451_c0), EC 3.2.1.52, 3.2.1.29, 3.2.1.30
   H2O + Globoside → Trihexosylceramide + N-Acetyl-beta-D-galactosamine  (cytosol)
   Genes: NP_415625.1

8. N-Acetyl-D-galactosaminyl-(N-acetylneuraminyl)-D-galactosyl-D- glucosylceramide N-acetylhexosaminohydrolase (rxn15478_c0), EC 3.2.1.52, 3.2.1.29, 3.2.1.30
   H2O + GM2 → GM3 + N-Acetyl-beta-D-galactosamine  (cytosol)
   Genes: NP_415625.1